One subsystem of KBase model GCF_000833025.1, a genome-scale metabolic model of Myroides profundi: 11 reactions and 9 genes.
The model file names no subsystems; reactions are grouped by the subsystem or pathway that their identifiers have in BiGG, VMH, KEGG or MetaCyc, so a group may be only a fragment of its pathway.

reaction | equation | compartment | EC | gene rule | PMID
[Acyl-carrier-protein] 4'-pantetheine-phosphohydrolase | H2O + ACP ⇌ 2 H+ + Phosphopantetheine + apo-ACP | cytosol | 3.1.4.14 | MPR_RS12395 | -
ATP:pantetheine-4'-phosphate adenylyltransferase | ATP + Phosphopantetheine ⇌ PPi + Dephospho-CoA | cytosol | 2.7.7.3 | MPR_RS03770 | -
ATP:dephospho-CoA 3'-phosphotransferase | ATP + Dephospho-CoA → ADP + CoA + H+ | cytosol | 2.7.1.24 | MPR_RS07700 | -
ATP:pantothenate 4'-phosphotransferase | ATP + PAN ⇌ ADP + H+ + 4-phosphopantothenate | cytosol | 2.7.1.33 | MPR_RS03045 | -
(R)-4'-Phosphopantothenate:L-cysteine ligase | CTP + L-Cysteine + 4-phosphopantothenate → PPi + CMP + 2 H+ + (R)-4'-Phosphopantothenoyl-L-cysteine | cytosol | 6.3.2.5 | MPR_RS14495 | -
N-[(R)-4'-Phosphopantothenoyl]-L-cysteine carboxy-lyase | H+ + (R)-4'-Phosphopantothenoyl-L-cysteine → CO2 + Phosphopantetheine | cytosol | 4.1.1.36 | MPR_RS14495 | -
(R)-4'-Phosphopantothenate:L-cysteine ligase | ATP + L-Cysteine + 4-phosphopantothenate → PPi + AMP + 2 H+ + (R)-4'-Phosphopantothenoyl-L-cysteine | cytosol | 6.3.2.5, 6.3.2.51 | MPR_RS14495 | -
(R)-Pantoate:NADP+ 2-oxidoreductase | NADP + Pantoate ⇌ NADPH + H+ + 2-Dehydropantoate | cytosol | 1.1.1.169 | MPR_RS11820 or MPR_RS07915 | -
5,10-Methylenetetrahydrofolate:3-methyl-2-oxobutanoate hydroxymethyltransferase | H2O + 3-Methyl-2-oxobutanoate + 5-10-Methylenetetrahydrofolate ⇌ Tetrahydrofolate + 2-Dehydropantoate | cytosol | 2.1.2.11 | MPR_RS05175 | -
2,3-Dihydroxy-3-methylbutanoate:NADP+ oxidoreductase (isomerizing) | NADPH + H+ + ALCTT ⇌ NADP + 2,3-Dihydroxy-isovalerate | cytosol | 1.1.1.86 | MPR_RS11820 | -
2,3-Dihydroxy-3-methylbutanoate hydro-lyase | 2,3-Dihydroxy-isovalerate → H2O + 3-Methyl-2-oxobutanoate | cytosol | 4.2.1.9 | MPR_RS11835 | -

Genes: MPR_RS14495, MPR_RS11835, MPR_RS07700, MPR_RS03770, MPR_RS12395, MPR_RS03045, MPR_RS11820, MPR_RS07915, MPR_RS05175

Subsystem: Pantothenate and CoA biosynthesis